One subsystem of Serinicoccus-marinus (paromita98/RECONSTRUCTION-OF-GENOME-SCALE-METABOLIC-MODEL), a genome-scale metabolic model of Serinicoccus marinus: 18 reactions.

reaction | equation | compartment | EC | gene rule | PMID
Tryptamine:oxygen oxidoreductase(deaminating)(flavin-containing) | H2O + O2 + Tryptamine => H2O2 + NH3 + Indoleacetaldehyde | cytosol | 1.4.3.4, 1.4.3.9 | - | -
Tyramine:oxygen oxidoreductase(deaminating)(flavin-containing) | H2O + O2 + Tyramine => H2O2 + NH3 + 4-Hydroxyphenylacetaldehyde | cytosol | 1.4.3.4, 1.4.3.9 | - | -
Aminoacetone:oxygen oxidoreductase(deaminating)(flavin-containing) | H2O + O2 + Aminoacetone => H2O2 + NH3 + 2-Oxopropanal | cytosol | 1.4.3.4, 1.4.3.9 | - | -
4-[(1R)-2-Amino-1-hydroxyethyl]-1,2-benzenediol:oxygen oxidoreductase(deaminating)(flavin-containing) | H2O + O2 + Arterenol => H2O2 + NH3 + 3,4-Dihydroxymandelaldehyde | cytosol | 1.4.3.4, 1.4.3.9 | - | -
Phenethylamine:oxygen oxidoreductase (deaminating) | H2O + O2 + Phenethylamine => H2O2 + NH3 + alpha-Tolualdehyde | cytosol | 1.4.3.4, 1.4.3.9 | - | -
5-Hydroxytryptamine:oxygen oxidoreductase(deaminating)(flavin-containing) | H2O + O2 + Serotonin => H2O2 + NH3 + 5-Hydroxyindoleacetaldehyde | cytosol | 1.4.3.4, 1.4.3.9 | - | -
4-[(1R)-1-Hydroxy-2-(methylamino)ethyl]-1,2-benzenediol:oxygen oxidoreductase(deaminating)(flavin-containing) | H2O + O2 + L-Adrenaline => H2O2 + Methanamine + 3,4-Dihydroxymandelaldehyde | cytosol | 1.4.3.4, 1.4.3.9 | - | -
N-Acetylputrescine:oxygen oxidoreductase(deaminating)(flavin-containing) | H2O + O2 + N-Acetylputrescine => H2O2 + NH3 + N4-Acetylaminobutanal | cytosol | 1.4.3.4, 1.4.3.9 | - | -
4-(2-Aminoethyl)-1,2-benzenediol:oxygen oxidoreductase(deaminating)(flavin-containing) | H2O + O2 + Dopamine => H2O2 + NH3 + Protocatechuatealdehyde | cytosol | 1.4.3.4, 1.4.3.9 | - | -
N-Methylhistamine:oxygen oxidoreductase (deaminating) (copper-containing) | H2O + O2 + 3-Methylhistamine => H2O2 + NH3 + Methylimidazoleacetaldehyde | cytosol | 1.4.3.4, 1.4.3.9 | - | -
3-Methoxytyramine:oxygen oxidoreductase (deaminating) (copper-containing) | H2O + O2 + 3-Methoxytyramine => H2O2 + NH3 + 3-Methoxy-4-hydroxyphenylacetaldehyde | cytosol | 1.4.3.4, 1.4.3.9 | - | -
L-Normetanephrine:oxygen oxidoreductase (deaminating) (copper-containing) | H2O + O2 + L-Normetanephrine => H2O2 + NH3 + 3-Methoxy-4-hydroxyphenylglycolaldehyde | cytosol | 1.4.3.4, 1.4.3.9 | - | -
L-Metanephrine:oxygen oxidoreductase (deaminating) (flavin-containing) | H2O + O2 + L-Metanephrine => H2O2 + Methanamine + 3-Methoxy-4-hydroxyphenylglycolaldehyde | cytosol | 1.4.3.4, 1.4.3.9 | - | -
3-Hydroxykynurenamine:oxygen oxidoreductase(deaminating)(flavin-containing) | O2 + 3-Hydroxykynurenamine => H2O2 + NH3 + Quinoline-4,8-diol | cytosol | 1.4.3.4, 1.4.3.9 | - | -
5-Hydroxykynurenamine:oxygen oxidoreductase(deaminating)(flavin-containing) | O2 + 5-Hydroxykynurenamine => H2O2 + NH3 + Quinoline-4,6-diol | cytosol | 1.4.3.4, 1.4.3.9 | - | -
didemethylcitalopram:oxygen oxidoreductase(deaminating)(flavin-containing) | H2O + O2 + Didemethylcitalopram => H2O2 + NH3 + Citalopram aldehyde | cytosol | 1.4.3.4, 1.4.3.9 | - | -
Citalopram:oxygen oxidoreductase(deaminating)(flavin-containing) | H2O + O2 + Citalopram => H2O2 + Citalopram aldehyde + (CH3)2NH | cytosol | 1.4.3.4, 1.4.3.9 | - | -
Demethylcitalopram:oxygen oxidoreductase(deaminating)(flavin-containing) | H2O + O2 + Demethylcitalopram => H2O2 + Methanamine + Citalopram aldehyde | cytosol | 1.4.3.4, 1.4.3.9 | - | -

Subsystem: melatonin degradation II